Lactobacillus casei strain GCRL 163 (Tjmoutinho/Lactobacillus): Amino sugar and nucleotide sugar metabolism
Organism: Lacticaseibacillus casei
11 reactions and 14 genes.
The model file names no subsystems; reactions are grouped by the subsystem or pathway that their identifiers have in BiGG, VMH, KEGG or MetaCyc, so a group may be only a fragment of its pathway.

1. N-Acetyl-D-glucosamine 1-phosphate 1,6-phosphomutase (rxn01505_c), EC 5.4.2.3
   N-Acetyl-D-glucosamine 6-phosphate <-> N-Acetyl-D-glucosamine1-phosphate  (cytosol)
   Genes: 1582__SBML_DOTXSBML_DOT__peg_._1054 or 1582__SBML_DOTXSBML_DOT__peg_._1920

2. UTP:N-acetyl-alpha-D-glucosamine-1-phosphate uridylyltransferase (rxn00293_c), EC 2.7.7.23
   UTP + N-Acetyl-D-glucosamine1-phosphate <-> PPi + UDP-N-acetylglucosamine  (cytosol)
   Genes: (1582__SBML_DOTXSBML_DOT__peg_._1478 and 1582__SBML_DOTXSBML_DOT__peg_._1478) or 1582__SBML_DOTXSBML_DOT__peg_._2901

3. UDP-N-acetyl-D-glucosamine 4-epimerase (rxn00295_c), EC 5.1.3.2, 5.1.3.7
   UDP-N-acetylglucosamine <-> UDP-N-acetyl-D-galactosamine  (cytosol)
   Genes: 1582__SBML_DOTXSBML_DOT__peg_._2755 or 1582__SBML_DOTXSBML_DOT__peg_._2879

4. Phosphoenolpyruvate:UDP-N-acetyl-D-glucosamine 1-carboxyvinyl-transferase (rxn00461_c), EC 2.5.1.7
   UDP-N-acetylglucosamine + Phosphoenolpyruvate <-> Phosphate + UDP-N-acetylglucosamine enolpyruvate  (cytosol)
   Genes: 1582__SBML_DOTXSBML_DOT__peg_._1493

5. UDP-N-acetylmuramate:NADP+ oxidoreductase (rxn02285_c), EC 1.1.1.158, 1.3.1.98
   NADP + UDP-MurNAc <-> NADPH + H+ + UDP-N-acetylglucosamine enolpyruvate  (cytosol)
   Genes: 1582__SBML_DOTXSBML_DOT__peg_._1327

6. UDP-N-acetyl-D-glucosamine 2-epimerase (rxn00297_c), EC 5.1.3.14
   UDP-N-acetylglucosamine -> UDP-N-acetyl-D-mannosamine  (cytosol)

7. N-Acetyl-D-glucosamine-6-phosphate amidohydrolase (rxn01484_c), EC 3.5.1.25
   H2O + N-Acetyl-D-glucosamine 6-phosphate <-> Acetate + D-Glucosamine phosphate  (cytosol)
   Genes: 1582__SBML_DOTXSBML_DOT__peg_._1037 or 1582__SBML_DOTXSBML_DOT__peg_._2286

8. D-glucosamine-6-phosphate aminohydrolase (ketol isomerizing) (rxn00552_c), EC 3.5.99.6
   H2O + D-Glucosamine phosphate -> NH3 + D-fructose-6-phosphate  (cytosol)
   Genes: 1582__SBML_DOTXSBML_DOT__peg_._138

9. D-Glucosamine 1-phosphate 1,6-phosphomutase (rxn01485_c), EC 5.4.2.10
   D-Glucosamine1-phosphate <-> D-Glucosamine phosphate  (cytosol)
   Genes: 1582__SBML_DOTXSBML_DOT__peg_._1309 or 1582__SBML_DOTXSBML_DOT__peg_._1988

10. Acetyl-CoA:D-glucosamine-1-phosphate N-acetyltransferase (rxn03638_c), EC 2.3.1.157
   Acetyl-CoA + D-Glucosamine1-phosphate -> CoA + H+ + N-Acetyl-D-glucosamine1-phosphate  (cytosol)
   Genes: 1582__SBML_DOTXSBML_DOT__peg_._1478 and 1582__SBML_DOTXSBML_DOT__peg_._1478

11. ATP:D-galacturonate 1-phosphotransferase (rxn01455_c), EC 2.7.1.44
   ATP + D-Galacturonate <-> ADP + H+ + D-Galacturonate 1-phosphate  (cytosol)
   Genes: 1582__SBML_DOTXSBML_DOT__peg_._2424

Genes: 1582__SBML_DOTXSBML_DOT__peg_._2755, 1582__SBML_DOTXSBML_DOT__peg_._2879, 1582__SBML_DOTXSBML_DOT__peg_._1054, 1582__SBML_DOTXSBML_DOT__peg_._1920, 1582__SBML_DOTXSBML_DOT__peg_._1037, 1582__SBML_DOTXSBML_DOT__peg_._2286, 1582__SBML_DOTXSBML_DOT__peg_._138, 1582__SBML_DOTXSBML_DOT__peg_._1327, 1582__SBML_DOTXSBML_DOT__peg_._1493, 1582__SBML_DOTXSBML_DOT__peg_._1478, 1582__SBML_DOTXSBML_DOT__peg_._2424, 1582__SBML_DOTXSBML_DOT__peg_._1309, 1582__SBML_DOTXSBML_DOT__peg_._1988, 1582__SBML_DOTXSBML_DOT__peg_._2901